Folate biosynthesis in an organism or community that the file does not name
Subsystem of E3R18 (sirno/niche_expansion_data), a genome-scale metabolic model of an organism or community that the file does not name. It holds 3 reactions and 4 genes.
The model file names no subsystems; reactions are grouped by the subsystem or pathway that their identifiers have in BiGG, VMH, KEGG or MetaCyc, so a group may be only a fragment of its pathway.

reaction | equation | compartment | EC | gene rule | PMID
DHNPA_1: Dihydroneopterin aldolase | Dihydroneopterin => Glycolaldehyde + 2 Amino 4 hydroxy 6 hydroxymethyl 7 8 dihydropteridine | cytosol | - | SEED_fig_6666666_289138_peg_4036 or SEED_fig_6666666_289138_peg_834 | -
DHPS: Dihydropteroate synthase | 4-Aminobenzoate + 2 Amino 4 hydroxy 6 hydroxymethyl 7 8 dihydropteridine => Dihydropteroate + H2O | cytosol | - | SEED_fig_6666666_289138_peg_1363 | -
PABB | Chorismate + Ammonium => 4-amino-4-deoxychorismate + H2O | cytosol | 2.6.1.85 | SEED_fig_6666666_289138_peg_1021 | -

Genes: SEED_fig_6666666_289138_peg_4036, SEED_fig_6666666_289138_peg_834, SEED_fig_6666666_289138_peg_1363, SEED_fig_6666666_289138_peg_1021